One subsystem of 226185.9 (emmamglass/PATHGENN), a genome-scale metabolic model of Enterococcus faecalis V583: 3 reactions and 2 genes.
The model file names no subsystems; reactions are grouped by the subsystem or pathway that their identifiers have in BiGG, VMH, KEGG or MetaCyc, so a group may be only a fragment of its pathway.
Identifiers like psuu:Psuf_018500 are KEGG genes, often of other species, which seem to stand in for this genome's matching genes.

1. 4-fluoromuconolactone lyase (decyclizing), EC 5.5.1.1
   4-Fluoromuconolactone -> 3-Fluoro-cis,cis-muconate + H+  (cytosol)
   Genes: psuu:Psuf_018500

2. 5-fluoromuconolactone lactonohydrolase, EC 3.1.1.45
   5-Fluoromuconolactone + H2O <-> F- + 2 H+ + Maleylacetate  (cytosol)
   Genes: llu:AKJ09_01258

3. 4-fluoromuconolactone lactonohydrolase, EC 3.1.1.45
   H2O + 4-Fluoromuconolactone <-> 2 H+ + F- + Maleylacetate  (cytosol)
   Genes: llu:AKJ09_01258

Genes: psuu:Psuf_018500, llu:AKJ09_01258

Subsystem: Fluorobenzoate degradation